GCA_040096145.1 (dienerlab/2026_strain_course): chlorosalicylate degradation
Organism: an organism or community that the file does not name
3 reactions and 10 genes.

1. 3-oxoadipate:NAD+ oxidoreductase, EC 1.3.1.32
   H+ + NADH + Maleylacetate → NAD + 3-Oxoadipate  (cytosol)
   Genes: JBBMFH010000007_1_132 or JBBMFH010000012_1_32 or JBBMFH010000012_1_91 or JBBMFH010000016_1_84 or JBBMFH010000017_1_39 or JBBMFH010000024_1_24 or JBBMFH010000029_1_24 or JBBMFH010000029_1_8 or JBBMFH010000035_1_39 or JBBMFH010000042_1_10

2. 3-oxoadipate:NADP+ oxidoreductase, EC 1.3.1.32
   H+ + NADPH + Maleylacetate → NADP + 3-Oxoadipate  (cytosol)
   Genes: JBBMFH010000007_1_132 or JBBMFH010000012_1_32 or JBBMFH010000012_1_91 or JBBMFH010000016_1_84 or JBBMFH010000017_1_39 or JBBMFH010000024_1_24 or JBBMFH010000029_1_24 or JBBMFH010000029_1_8 or JBBMFH010000035_1_39 or JBBMFH010000042_1_10

3. maleylacetate reductase, EC 1.3.1.32
   H+ + NADH + 5-Methylmaleylacetate → NAD + 2-Methyl-3-oxoadipate  (cytosol)
   Genes: JBBMFH010000007_1_132 or JBBMFH010000012_1_32 or JBBMFH010000012_1_91 or JBBMFH010000016_1_84 or JBBMFH010000017_1_39 or JBBMFH010000024_1_24 or JBBMFH010000029_1_24 or JBBMFH010000029_1_8 or JBBMFH010000035_1_39 or JBBMFH010000042_1_10